Pathway: Tyrosine metabolism - Alcanivorax sp. NBRC 101098
KEGG pathway aln00350
Organism: Alcanivorax sp. NBRC 101098 (Prokaryotes > Bacteria > other Gammaproteobacteria > Alcanivorax)
Projected from a reference pathway through KEGG orthologs, so not all of it need apply to this organism.
Class: Metabolism > Amino acid metabolism

## Reactions
L-Tyrosine <=> 3-(4-Hydroxyphenyl)pyruvate. L-Tyrosine + 2-Oxoglutarate <=> 3-(4-Hydroxyphenyl)pyruvate + L-Glutamate (R00734, EC 2.6.1.1, 2.6.1.9). Catalysed by aspartate aminotransferase: AS19_10060; histidinol-phosphate aminotransferase: AS19_05800, AS19_18030.
Succinate semialdehyde => Succinate. Succinate semialdehyde + NAD+ + H2O <=> Succinate + NADH + H+ (R00713, EC 1.2.1.16). Catalysed by succinate-semialdehyde dehydrogenase / glutarate-semialdehyde dehydrogenase: AS19_05250.
Succinate semialdehyde => Succinate. Succinate semialdehyde + NADP+ + H2O <=> Succinate + NADPH + H+ (R00714, EC 1.2.1.16, 1.2.1.79). Catalysed by succinate-semialdehyde dehydrogenase / glutarate-semialdehyde dehydrogenase: AS19_05250.
3,4-Dihydroxyphenylethyleneglycol <=> 3,4-Dihydroxymandelaldehyde. 3,4-Dihydroxyphenylethyleneglycol + NAD+ <=> 3,4-Dihydroxymandelaldehyde + NADH + H+ (R04880, EC 1.1.1.1). Catalysed by S-(hydroxymethyl)glutathione dehydrogenase / alcohol dehydrogenase: AS19_01200.
